# Butanoate metabolism - Rhodopseudomonas sp. P1
KEGG pathway rhoe00650
Organism: Rhodopseudomonas sp. P1 (Prokaryotes > Bacteria > Alphaproteobacteria > Rhodopseudomonas)
Genes are placed on KEGG's reference pathway by orthology. The organism may not use every step.
Only part of this genome's gene assignments is listed here.
Class: Metabolism > Carbohydrate metabolism

## Reactions
* Acetyl-CoA <=> Acetoacetyl-CoA. 2 Acetyl-CoA <=> CoA + Acetoacetyl-CoA (R00238, EC 2.3.1.9). Catalysed by acetyl-CoA C-acetyltransferase: LRC39_16395.
* (S)-3-Hydroxy-3-methylglutaryl-CoA => Acetoacetate + Acetyl-CoA. (S)-3-Hydroxy-3-methylglutaryl-CoA <=> Acetyl-CoA + Acetoacetate (R01360, EC 4.1.3.4). Catalysed by hydroxymethylglutaryl-CoA lyase: LRC39_12925.
* 4-Aminobutanoate <=> Succinate semialdehyde. 4-Aminobutanoate + 2-Oxoglutarate <=> Succinate semialdehyde + L-Glutamate (R01648, EC 2.6.1.19). Catalysed by 4-aminobutyrate aminotransferase / (S)-3-amino-2-methylpropionate transaminase / 5-aminovalerate transaminase: gabT (LRC39_11730).
* Acetoacetate <=> Acetoacetyl-CoA. Succinyl-CoA + Acetoacetate <=> Succinate + Acetoacetyl-CoA (R00410, EC 2.8.3.5). Catalysed by 3-oxoacid CoA-transferase subunit A: LRC39_20985.
* Succinate <=> Fumarate. Quinone + Succinate <=> Hydroquinone + Fumarate (R02164, EC 1.3.5.1). Catalysed by succinate dehydrogenase flavoprotein subunit: sdhA (LRC39_01100); succinate dehydrogenase membrane anchor subunit: sdhD (LRC39_01105).
* (R)-Malate <=> Pyruvate. (R)-Malate + NAD+ <=> Pyruvate + CO2 + NADH + H+ (R00215, EC 1.1.1.83). Catalysed by tartrate dehydrogenase/decarboxylase / D-malate dehydrogenase: LRC39_08730.
* Pyruvate => (S)-2-Acetolactate. (S)-2-Acetolactate + CO2 <=> 2 Pyruvate (R00226, EC 2.2.1.6). Catalysed by acetolactate synthase I/III small subunit: ilvN (LRC39_10290).
* Poly-beta-hydroxybutyrate <=> (R)-3-((R)-3-Hydroxybutanoyloxy)butanoate. Poly-beta-hydroxybutyrate + H2O <=> Poly[(R)-3-hydroxybutanoate]x + (R)-3-((R)-3-Hydroxybutanoyloxy)butanoate (R05118, EC 3.1.1.75). Catalysed by poly(3-hydroxybutyrate) depolymerase: phaZ (LRC39_02945).
* 2-Hydroxyglutarate <=> 2-Hydroxyglutaryl-CoA. Acetyl-CoA + 2-Hydroxyglutarate <=> Acetate + 2-Hydroxyglutaryl-CoA (R04000, EC 2.8.3.12). Catalysed by glutaconate CoA-transferase, subunit B: LRC39_05510, LRC39_11700.
